One subsystem of Path2Models BMID000000140382, a genome-scale metabolic model of Leptospira biflexa serovar Patoc (strain Patoc 1 / ATCC 23582 / Paris): 1 reaction and 1 gene.
The model assigns no subsystems; reactions are grouped by the KEGG pathway of their KEGG reaction, so a group may be only a fragment of its pathway. Arrows are two-way because the pipeline did not curate directions.

reaction | equation | compartment | EC | gene rule | PMID
delta2-isopentenyl-diphosphate:tRNA isopentenyltransferase | Dimethylallyl diphosphate + polynucleotide <=> diphosphate(3-) + tRNA containing 6-isopentenyladenosine | intracellular | 2.5.1.75, 2.5.1.8 | LEPBI_I0478 | -

Subsystem: Zeatin biosynthesis